Phenylalanine, tyrosine and tryptophan biosynthesis in an organism or community that the file does not name
Subsystem of 17428 (SBRG/Pseudomonas_putida_GEMs), a genome-scale metabolic model of an organism or community that the file does not name. It holds 10 reactions and 12 genes.
The model file names no subsystems; reactions are grouped by the subsystem or pathway that their identifiers have in BiGG, VMH, KEGG or MetaCyc, so a group may be only a fragment of its pathway.

1. anthranilate synthase 2 (ANS2), EC 4.1.3.27
   Chorismate + Ammonium → Anthranilate + H2O + H+ + Pyruvate  (cytosol)
   Genes: PP_0417 and PP_0420

2. L Arogenate hydro lyase (AROH), EC 4.2.1.51
   L-Arogenate → CO2 + H2O + L-Phenylalanine  (cytosol)
   Genes: PP_1769
   MetaNetX MNXR96218

3. phenylalanine racemase (PHER)
   L-Phenylalanine ⇌ D-phenylalanine  (cytosol)

4. quinate dehydrogenase pyrroloquinoline quinone (QUIDH), EC 1.1.99.25
   Pyrroloquinoline-quinone + Quinate → 3-Dehydroquinate + Reduced pyrroloquinoline-quinone  (cytosol)
   Genes: PP_3569

5. quinate dehydrogenase NADP (QUIDHy), EC 1.1.99.25
   NADP+ + Quinate ⇌ 3-Dehydroquinate + H+ + NADPH  (cytosol)
   Genes: PP_2406

6. Phosphoribosylanthranilate isomerase (PRAI), EC 5.3.1.24
   N-(5-Phospho-D-ribosyl)anthranilate → 1-(2-Carboxyphenylamino)-1-deoxy-D-ribulose 5-phosphate  (cytosol)
   Genes: PP_1995 or 12633_01514

7. L-serine hydrolyase (SERH), EC 4.2.1.20
   C'-(3-Indolyl)-glycerol 3-phosphate + L-Serine → Glyceraldehyde 3-phosphate + H2O + L-Tryptophan  (cytosol)
   Genes: PP_0082 and PP_0083

8. 3-phosphoshikimate 1-carboxyvinyltransferase (PSCIT), EC 2.5.1.19
   Phosphoenolpyruvate + Shikimate 5-phosphate → 5-O-(1-Carboxyvinyl)-3-phosphoshikimate + Phosphate  (cytosol)
   Genes: PP_1770

9. 3-deydroquinate dehydratase (DQDH), EC 4.2.1.10
   3-Dehydroquinate → 3-Dehydroshikimate + H2O  (chloroplast)
   Genes: 12633_00641
   Rhea http://identifiers.org/rhea/21096, http://identifiers.org/rhea/21097

10. Shikimate dehydrogenase (SKDH), EC 1.1.1.25, 1.1.1.282
   3-Dehydroshikimate + H+ + NADPH → NADP+ + Shikimate  (chloroplast)
   Genes: 12633_02084
   Rhea http://identifiers.org/rhea/17737, http://identifiers.org/rhea/17738

Genes: PP_0417, PP_0420, PP_1769, PP_3569, PP_2406, PP_1995, 12633_01514, PP_0082, PP_0083, PP_1770, 12633_02084, 12633_00641